AGORA 1.03 Enterococcus faecalis TX2134: Lysine metabolism
Organism: Enterococcus faecalis TX2134
8 reactions and 6 genes.

reaction | equation | compartment | EC | gene rule | PMID
Acetyl-L,L-diaminopimelate aminotransferase | 2-Oxoglutarate + N6-Acetyl-LL-2,6-diaminoheptanedioate ⇌ N Acetyl L 2 amino 6 oxopimelate + L-glutamate(1-) | cytosol | - | 749518.3.peg.1346 | -
6-Amino-2-oxohexanoate cyclation | 6-amino-2-oxohexanoic acid ⇌ 1-piperideine-2-carboxylate + H2O | cytosol | - | - | -
N-acetyl-L,L-diaminopimelate deacetylase irreversible | H2O + N6-Acetyl-LL-2,6-diaminoheptanedioate → LL-2,6-Diaminoheptanedioate + acetate | cytosol | - | 749518.3.peg.176 | -
diaminopimelate epimerase | LL-2,6-Diaminoheptanedioate ⇌ meso-2,6-Diaminoheptanedioate | cytosol | 5.1.1.7 | 749518.3.peg.1087 | -
diaminopimelate decarboxylase | meso-2,6-Diaminoheptanedioate + H+ → CO2 + L-lysinium(1+) | cytosol | 4.1.1.20 | 749518.3.peg.589 | -
dihydrodipicolinate synthase | L-Aspartate 4-semialdehyde + pyruvate → 2,3-Dihydrodipicolinate + 2 H2O + H+ | cytosol | - | 749518.3.peg.116 | -
dihydrodipicolinate reductase (NADPH) | 2,3-Dihydrodipicolinate + H+ + NADPH → NADP+ + 2,3,4,5-Tetrahydrodipicolinate | cytosol | 1.3.1.26 | 749518.3.peg.536 | -
L-2-Amino-6-oxopimelate conversion to 2,3,4,5-Tetrahydrodipicolinate (spontaneous) | L-2-Amino-6-oxopimelate → H2O + H+ + 2,3,4,5-Tetrahydrodipicolinate | cytosol | - | - | -

Genes: 749518.3.peg.1346, 749518.3.peg.176, 749518.3.peg.589, 749518.3.peg.1087, 749518.3.peg.536, 749518.3.peg.116